Glyoxylate and dicarboxylate metabolism in Bifidobacterium longum subsp. longum F8
Subsystem of Path2Models BMID000000142705, a genome-scale metabolic model of Bifidobacterium longum subsp. longum F8. It holds 10 reactions and 9 genes.
The model assigns no subsystems; reactions are grouped by the KEGG pathway of their KEGG reaction, so a group may be only a fragment of its pathway. Arrows are two-way because the pipeline did not curate directions.

1. isocitrate hydro-lyase (cis-aconitate-forming), EC 4.2.1.3
   H2O + cis-aconitate(3-) <=> isocitrate(3-)  (intracellular)
   Genes: BIL_07620

2. citrate hydro-lyase (cis-aconitate-forming), EC 4.2.1.3, 4.2.1.4
   H2O + cis-aconitate(3-) <=> citrate  (intracellular)
   Genes: BIL_07620

3. acetyl-CoA:oxaloacetate C-acetyltransferase (thioester-hydrolysing), EC 2.3.3.1, 2.3.3.3, 4.1.3.7
   H2O + acetyl-CoA(4-) + oxaloacetate <=> H(+) + CoA + citrate  (intracellular)
   Genes: BIL_02480

4. L-Glutamate:ammonia ligase (ADP-forming), EC 6.3.1.2
   H(+) + L-glutamine zwitterion + ADP + phosphate <=> NH4(+) + ATP + L-glutamate  (intracellular)
   Genes: BIL_06630

5. glycine synthase, EC 1.4.4.2, 1.8.1.4, 2.1.2.10
   glycine + (6S)-5,6,7,8-tetrahydrofolate + NAD(+) <=> NADH(2-) + CO(2) + NH4(+) + (6R)-5,10-methylenetetrahydrofolate  (intracellular)
   Genes: BIL_14590

6. 5,10-Methylenetetrahydrofolate:glycine hydroxymethyltransferase, EC 2.1.2.1
   (6R)-5,10-methylenetetrahydrofolate + H2O + glycine <=> L-serine + (6S)-5,6,7,8-tetrahydrofolate  (intracellular)
   Genes: BIL_12610

7. L-Serine:glyoxylate aminotransferase, EC 2.6.1.45
   L-serine + glyoxylate <=> glycine + 3-hydroxypyruvate  (intracellular)
   Genes: BIL_12610

8. 1,2-Ethanediol:NAD+ oxidoreductase, EC 1.1.1.77
   H(+) + NADH(2-) + glycolaldehyde <=> ethylene glycol + NAD(+)  (intracellular)
   Genes: BIL_03160

9. ATP:(R)-glycerate 3-phosphotransferase, EC 2.7.1.31
   H(+) + 3-phospho-D-glycerate + ADP <=> D-glycerate + ATP  (intracellular)
   Genes: BIL_10630

10. 2-Phosphoglycolate phosphohydrolase, EC 3.1.3.18
   H2O + 2-phosphonatoglycolate(3-) <=> glycolate + phosphate  (intracellular)
   Genes: BIL_02080 or BIL_09620